Zeatin biosynthesis in Cutibacterium acnes HL030PA1
Subsystem of AGORA2 Cutibacterium acnes HL030PA1, a genome-scale metabolic model of Cutibacterium acnes HL030PA1, version 2.01. It holds 3 reactions and 3 genes.

reaction | equation | compartment | EC | gene rule | PMID
2-Isopentenyl-diphosphate:ATP delta2-isopentenyltransferase | ATP + Dimethylallyl diphosphate + H+ ⇌ Isopentenyladenosine-5-triphosphate + Diphosphate | cytosol | - | WP_002517047.1 or HMPREF9601_RS03915 | -
O-Acetyl-L-serine acetate-lyase (adding N6-substituted adenine) | O-Acetyl-L-serine + trans-Zeatin ⇌ Acetate + H+ + Lupinate | cytosol | - | WP_002513958.1 | -
2-Isopentenyl-diphosphate:ADP delta2-isopentenyltransferase | ADP + Dimethylallyl diphosphate + H+ ⇌ Isopnetenyladenosine-5-diphosphate + Diphosphate | cytosol | - | WP_002517047.1 or HMPREF9601_RS03915 | -

Genes: WP_002517047.1, HMPREF9601_RS03915, WP_002513958.1